Pathway: Metabolic pathways - Geomonas subterranea (part 1 of 7)
KEGG pathway gsub01100
Organism: Geomonas subterranea (Prokaryotes > Bacteria > Thermodesulfobacteriota > Geomonas)
The steps and any description are KEGG's general ones. This genome's genes are matched to them by orthology.
Class: Pathway map

Fatty acid biosynthesis, elongation (module M00083, complete in this genome):
Step 1: Acetyl-[acyl-carrier protein] + Malonyl-[acyl-carrier protein] <=> Acetoacetyl-[acp]. Acetyl-[acyl-carrier protein] + Malonyl-[acyl-carrier protein] <=> Acetoacetyl-[acp] + CO2 + Acyl-carrier protein (R04355, EC 2.3.1.179). Catalysed by 3-oxoacyl-[acyl-carrier-protein] synthase II: fabF (KP001_10370).
Step 2: Acetoacetyl-[acp] <=> (3R)-3-Hydroxybutanoyl-[acyl-carrier protein]. (3R)-3-Hydroxybutanoyl-[acyl-carrier protein] + NADP+ <=> Acetoacetyl-[acp] + NADPH + H+ (R04533, EC 1.1.1.100). Catalysed by 3-oxoacyl-[acyl-carrier protein] reductase: fabG (KP001_01880), fabG (KP001_10380).
Step 3: (3R)-3-Hydroxybutanoyl-[acyl-carrier protein] <=> But-2-enoyl-[acyl-carrier protein]. (3R)-3-Hydroxybutanoyl-[acyl-carrier protein] <=> But-2-enoyl-[acyl-carrier protein] + H2O (R04428, EC 4.2.1.59). Catalysed by 3-hydroxyacyl-[acyl-carrier-protein] dehydratase: fabZ (KP001_20180).
Step 4: But-2-enoyl-[acyl-carrier protein] <=> Butyryl-[acp]. Butyryl-[acp] + NAD+ <=> But-2-enoyl-[acyl-carrier protein] + NADH + H+ (R04429, EC 1.3.1.9). Catalysed by enoyl-[acyl-carrier protein] reductase I: KP001_08740. Alternatively: Butyryl-[acp] + NADP+ <=> But-2-enoyl-[acyl-carrier protein] + NADPH + H+ (R04430, EC 1.3.1.10). Catalysed by enoyl-[acyl-carrier protein] reductase I: KP001_08740.
Step 5: Butyryl-[acp] + Malonyl-[acyl-carrier protein] <=> 3-Oxohexanoyl-[acp]. Butyryl-[acp] + Malonyl-[acyl-carrier protein] <=> 3-Oxohexanoyl-[acp] + CO2 + Acyl-carrier protein (R04952, EC 2.3.1.179). Catalysed by 3-oxoacyl-[acyl-carrier-protein] synthase II: fabF.
Step 6: 3-Oxohexanoyl-[acp] <=> (3R)-3-Hydroxyhexanoyl-[acyl-carrier protein]. (3R)-3-Hydroxyhexanoyl-[acyl-carrier protein] + NADP+ <=> 3-Oxohexanoyl-[acp] + NADPH + H+ (R04953, EC 1.1.1.100). Catalysed by 3-oxoacyl-[acyl-carrier protein] reductase: fabG.
Step 7: (3R)-3-Hydroxyhexanoyl-[acyl-carrier protein] <=> trans-Hex-2-enoyl-[acp]. (3R)-3-Hydroxyhexanoyl-[acyl-carrier protein] <=> trans-Hex-2-enoyl-[acp] + H2O (R04954, EC 4.2.1.59). Catalysed by 3-hydroxyacyl-[acyl-carrier-protein] dehydratase: fabZ.
Step 8: trans-Hex-2-enoyl-[acp] <=> Hexanoyl-[acp]. Hexanoyl-[acp] + NAD+ <=> trans-Hex-2-enoyl-[acp] + NADH + H+ (R04955, EC 1.3.1.9). Catalysed by enoyl-[acyl-carrier protein] reductase I: KP001_08740. Alternatively: Hexanoyl-[acp] + NADP+ <=> trans-Hex-2-enoyl-[acp] + NADPH + H+ (R04956, EC 1.3.1.10). Catalysed by enoyl-[acyl-carrier protein] reductase I: KP001_08740.
Step 9: Hexanoyl-[acp] + Malonyl-[acyl-carrier protein] <=> 3-Oxooctanoyl-[acp]. Hexanoyl-[acp] + Malonyl-[acyl-carrier protein] <=> 3-Oxooctanoyl-[acp] + CO2 + Acyl-carrier protein (R04957, EC 2.3.1.179). Catalysed by 3-oxoacyl-[acyl-carrier-protein] synthase II: fabF.
Step 10: 3-Oxooctanoyl-[acp] <=> (3R)-3-Hydroxyoctanoyl-[acyl-carrier protein]. (3R)-3-Hydroxyoctanoyl-[acyl-carrier protein] + NADP+ <=> 3-Oxooctanoyl-[acp] + NADPH + H+ (R04536, EC 1.1.1.100). Catalysed by 3-oxoacyl-[acyl-carrier protein] reductase: fabG.
Step 11: (3R)-3-Hydroxyoctanoyl-[acyl-carrier protein] <=> trans-Oct-2-enoyl-[acp]. (3R)-3-Hydroxyoctanoyl-[acyl-carrier protein] <=> trans-Oct-2-enoyl-[acp] + H2O (R04537, EC 4.2.1.59). Catalysed by 3-hydroxyacyl-[acyl-carrier-protein] dehydratase: fabZ.
Step 12: trans-Oct-2-enoyl-[acp] <=> Octanoyl-[acp]. Octanoyl-[acp] + NAD+ <=> trans-Oct-2-enoyl-[acp] + NADH + H+ (R04958, EC 1.3.1.9). Catalysed by enoyl-[acyl-carrier protein] reductase I: KP001_08740. Alternatively: Octanoyl-[acp] + NADP+ <=> trans-Oct-2-enoyl-[acp] + NADPH + H+ (R04959, EC 1.3.1.10). Catalysed by enoyl-[acyl-carrier protein] reductase I: KP001_08740.
Step 13: Octanoyl-[acp] + Malonyl-[acyl-carrier protein] <=> 3-Oxodecanoyl-[acp]. Octanoyl-[acp] + Malonyl-[acyl-carrier protein] <=> 3-Oxodecanoyl-[acp] + CO2 + Acyl-carrier protein (R04960, EC 2.3.1.179). Catalysed by 3-oxoacyl-[acyl-carrier-protein] synthase II: fabF.
Step 14: 3-Oxodecanoyl-[acp] <=> (3R)-3-Hydroxydecanoyl-[acyl-carrier protein]. (3R)-3-Hydroxydecanoyl-[acyl-carrier protein] + NADP+ <=> 3-Oxodecanoyl-[acp] + NADPH (R04534, EC 1.1.1.100). Catalysed by 3-oxoacyl-[acyl-carrier protein] reductase: fabG.
Step 15: (3R)-3-Hydroxydecanoyl-[acyl-carrier protein] <=> trans-Dec-2-enoyl-[acp]. (3R)-3-Hydroxydecanoyl-[acyl-carrier protein] <=> trans-Dec-2-enoyl-[acp] + H2O (R04535, EC 4.2.1.59). Catalysed by 3-hydroxyacyl-[acyl-carrier-protein] dehydratase: fabZ.
Step 16: trans-Dec-2-enoyl-[acp] <=> Decanoyl-[acp]. Decanoyl-[acp] + NAD+ <=> trans-Dec-2-enoyl-[acp] + NADH + H+ (R04961, EC 1.3.1.9). Catalysed by enoyl-[acyl-carrier protein] reductase I: KP001_08740. Alternatively: Decanoyl-[acp] + NADP+ <=> trans-Dec-2-enoyl-[acp] + NADPH + H+ (R04962, EC 1.3.1.10). Catalysed by enoyl-[acyl-carrier protein] reductase I: KP001_08740.
Step 17: Decanoyl-[acp] + Malonyl-[acyl-carrier protein] <=> 3-Oxododecanoyl-[acp]. Decanoyl-[acp] + Malonyl-[acyl-carrier protein] <=> 3-Oxododecanoyl-[acp] + CO2 + Acyl-carrier protein (R04963, EC 2.3.1.179). Catalysed by 3-oxoacyl-[acyl-carrier-protein] synthase II: fabF.
Step 18: 3-Oxododecanoyl-[acp] <=> (3R)-3-Hydroxydodecanoyl-[acyl-carrier protein]. (3R)-3-Hydroxydodecanoyl-[acyl-carrier protein] + NADP+ <=> 3-Oxododecanoyl-[acp] + NADPH + H+ (R04964, EC 1.1.1.100). Catalysed by 3-oxoacyl-[acyl-carrier protein] reductase: fabG.
Step 19: (3R)-3-Hydroxydodecanoyl-[acyl-carrier protein] <=> trans-Dodec-2-enoyl-[acp]. (3R)-3-Hydroxydodecanoyl-[acyl-carrier protein] <=> trans-Dodec-2-enoyl-[acp] + H2O (R04965, EC 4.2.1.59). Catalysed by 3-hydroxyacyl-[acyl-carrier-protein] dehydratase: fabZ.
Step 20: trans-Dodec-2-enoyl-[acp] <=> Dodecanoyl-[acyl-carrier protein]. Dodecanoyl-[acyl-carrier protein] + NAD+ <=> trans-Dodec-2-enoyl-[acp] + NADH + H+ (R04724, EC 1.3.1.9). Catalysed by enoyl-[acyl-carrier protein] reductase I: KP001_08740. Alternatively: Dodecanoyl-[acyl-carrier protein] + NADP+ <=> trans-Dodec-2-enoyl-[acp] + NADPH + H+ (R04725, EC 1.3.1.10). Catalysed by enoyl-[acyl-carrier protein] reductase I: KP001_08740.
Step 21: Dodecanoyl-[acyl-carrier protein] + Malonyl-[acyl-carrier protein] <=> 3-Oxotetradecanoyl-[acp]. Dodecanoyl-[acyl-carrier protein] + Malonyl-[acyl-carrier protein] <=> 3-Oxotetradecanoyl-[acp] + CO2 + Acyl-carrier protein (R04726, EC 2.3.1.179). Catalysed by 3-oxoacyl-[acyl-carrier-protein] synthase II: fabF.
Step 22: 3-Oxotetradecanoyl-[acp] <=> (3R)-3-Hydroxytetradecanoyl-[acyl-carrier protein]. (3R)-3-Hydroxytetradecanoyl-[acyl-carrier protein] + NADP+ <=> 3-Oxotetradecanoyl-[acp] + NADPH + H+ (R04566, EC 1.1.1.100). Catalysed by 3-oxoacyl-[acyl-carrier protein] reductase: fabG.
Step 23: (3R)-3-Hydroxytetradecanoyl-[acyl-carrier protein] <=> trans-Tetradec-2-enoyl-[acp]. (3R)-3-Hydroxytetradecanoyl-[acyl-carrier protein] <=> trans-Tetradec-2-enoyl-[acp] + H2O (R04568, EC 4.2.1.59). Catalysed by 3-hydroxyacyl-[acyl-carrier-protein] dehydratase: fabZ.
Step 24: trans-Tetradec-2-enoyl-[acp] <=> Tetradecanoyl-[acp]. Tetradecanoyl-[acp] + NAD+ <=> trans-Tetradec-2-enoyl-[acp] + NADH + H+ (R04966, EC 1.3.1.9). Catalysed by enoyl-[acyl-carrier protein] reductase I: KP001_08740. Alternatively: Tetradecanoyl-[acp] + NADP+ <=> trans-Tetradec-2-enoyl-[acp] + NADPH + H+ (R04967, EC 1.3.1.10). Catalysed by enoyl-[acyl-carrier protein] reductase I: KP001_08740.
Step 25: Tetradecanoyl-[acp] + Malonyl-[acyl-carrier protein] <=> 3-Oxohexadecanoyl-[acp]. Tetradecanoyl-[acp] + Malonyl-[acyl-carrier protein] <=> 3-Oxohexadecanoyl-[acp] + CO2 + Acyl-carrier protein (R04968, EC 2.3.1.179). Catalysed by 3-oxoacyl-[acyl-carrier-protein] synthase II: fabF.
Step 26: 3-Oxohexadecanoyl-[acp] <=> (3R)-3-Hydroxypalmitoyl-[acyl-carrier protein]. (3R)-3-Hydroxypalmitoyl-[acyl-carrier protein] + NADP+ <=> 3-Oxohexadecanoyl-[acp] + NADPH + H+ (R04543, EC 1.1.1.100). Catalysed by 3-oxoacyl-[acyl-carrier protein] reductase: fabG.
Step 27: (3R)-3-Hydroxypalmitoyl-[acyl-carrier protein] <=> trans-Hexadec-2-enoyl-[acp]. (3R)-3-Hydroxypalmitoyl-[acyl-carrier protein] <=> trans-Hexadec-2-enoyl-[acp] + H2O (R04544, EC 4.2.1.59). Catalysed by 3-hydroxyacyl-[acyl-carrier-protein] dehydratase: fabZ.
Step 28: trans-Hexadec-2-enoyl-[acp] <=> Hexadecanoyl-[acp]. Hexadecanoyl-[acp] + NAD+ <=> trans-Hexadec-2-enoyl-[acp] + NADH + H+ (R04969, EC 1.3.1.9). Catalysed by enoyl-[acyl-carrier protein] reductase I: KP001_08740. Alternatively: Hexadecanoyl-[acp] + NADP+ <=> trans-Hexadec-2-enoyl-[acp] + NADPH + H+ (R04970, EC 1.3.1.10). Catalysed by enoyl-[acyl-carrier protein] reductase I: KP001_08740.

Citrate cycle (TCA cycle, Krebs cycle) (module M00009, complete in this genome):
Step 1: Acetyl-CoA + Oxaloacetate <=> Citrate. Citrate + CoA <=> Acetyl-CoA + H2O + Oxaloacetate (R00351, EC 2.3.3.1). Catalysed by citrate synthase: KP001_03270.
Step 2: Citrate <=> Isocitrate. Citrate <=> cis-Aconitate + H2O (R01325, EC 4.2.1.3). Catalysed by aconitate hydratase: KP001_04955, acnA (KP001_05405); aconitate hydratase 2 / 2-methylisocitrate dehydratase: acnB (KP001_00900). Then: Isocitrate <=> cis-Aconitate + H2O (R01900, EC 4.2.1.3). Catalysed by aconitate hydratase: KP001_04955, acnA; aconitate hydratase 2 / 2-methylisocitrate dehydratase: acnB. Alternatively: Citrate <=> Isocitrate (R01324, EC 4.2.1.3). Catalysed by aconitate hydratase: KP001_04955, acnA; aconitate hydratase 2 / 2-methylisocitrate dehydratase: acnB.
Step 3: Isocitrate <=> 2-Oxoglutarate. Isocitrate + NADP+ <=> Oxalosuccinate + NADPH + H+ (R01899, EC 1.1.1.42). Catalysed by isocitrate dehydrogenase: KP001_09320. Then: Oxalosuccinate <=> 2-Oxoglutarate + CO2 (R00268, EC 1.1.1.42). Catalysed by isocitrate dehydrogenase: KP001_09320. Alternatively: Isocitrate + NADP+ <=> 2-Oxoglutarate + CO2 + NADPH + H+ (R00267, EC 1.1.1.42). Catalysed by isocitrate dehydrogenase: KP001_09320.
Step 4: 2-Oxoglutarate + Enzyme N6-(lipoyl)lysine => [Dihydrolipoyllysine-residue succinyltransferase] S-succinyldihydrolipoyllysine. 2-Oxoglutarate + Thiamin diphosphate <=> 3-Carboxy-1-hydroxypropyl-ThPP + CO2 (R00621, EC 1.2.4.2). Catalysed by 2-oxoglutarate dehydrogenase E1 component: KP001_12635. Then: 3-Carboxy-1-hydroxypropyl-ThPP + Enzyme N6-(lipoyl)lysine <=> [Dihydrolipoyllysine-residue succinyltransferase] S-succinyldihydrolipoyllysine + Thiamin diphosphate (R03316, EC 1.2.4.2). Catalysed by 2-oxoglutarate dehydrogenase E1 component: KP001_12635. Alternatively: 2-Oxoglutarate + Enzyme N6-(lipoyl)lysine <=> [Dihydrolipoyllysine-residue succinyltransferase] S-succinyldihydrolipoyllysine + CO2 (R01700, EC 1.2.4.2). Catalysed by 2-oxoglutarate dehydrogenase E1 component: KP001_12635.
Step 5: [Dihydrolipoyllysine-residue succinyltransferase] S-succinyldihydrolipoyllysine => Succinyl-CoA + Enzyme N6-(dihydrolipoyl)lysine. Succinyl-CoA + Enzyme N6-(dihydrolipoyl)lysine <=> CoA + [Dihydrolipoyllysine-residue succinyltransferase] S-succinyldihydrolipoyllysine (R02570, EC 2.3.1.61). Catalysed by 2-oxoglutarate dehydrogenase E2 component (dihydrolipoamide succinyltransferase): odhB (KP001_12630).
Step 6: Enzyme N6-(dihydrolipoyl)lysine <=> Enzyme N6-(lipoyl)lysine. Enzyme N6-(dihydrolipoyl)lysine + NAD+ <=> Enzyme N6-(lipoyl)lysine + NADH + H+ (R07618, EC 1.8.1.4). Catalysed by dihydrolipoyl dehydrogenase: lpdA (KP001_12625).
* Alternative to steps 4-5: 2-Oxoglutarate <=> Succinyl-CoA. 2 Reduced ferredoxin + Succinyl-CoA + CO2 + 2 H+ <=> 2 Oxidized ferredoxin + 2-Oxoglutarate + CoA (R01197, EC 1.2.7.11, 1.2.7.3). Catalysed by 2-oxoglutarate/2-oxoacid ferredoxin oxidoreductase subunit alpha: KP001_09305, KP001_10280; 2-oxoglutarate/2-oxoacid ferredoxin oxidoreductase subunit beta: KP001_09300, KP001_10275; 2-oxoglutarate ferredoxin oxidoreductase subunit delta: KP001_09310, KP001_10285; 2-oxoglutarate ferredoxin oxidoreductase subunit gamma: KP001_09295, KP001_10270.
Step 7: Succinyl-CoA <=> Succinate. ATP + Succinate + CoA <=> ADP + Orthophosphate + Succinyl-CoA (R00405, EC 6.2.1.5). Catalysed by succinyl-CoA synthetase alpha subunit: sucD (KP001_02035), sucD (KP001_11065), sucD (KP001_15170); succinyl-CoA synthetase beta subunit: sucC (KP001_02030), sucC (KP001_11070), sucC (KP001_15165).
Step 8: Succinate <=> Fumarate. Quinone + Succinate <=> Hydroquinone + Fumarate (R02164, EC 1.3.5.1). Catalysed by succinate dehydrogenase flavoprotein subunit: KP001_11545; succinate dehydrogenase iron-sulfur subunit: KP001_11540; succinate dehydrogenase cytochrome b subunit: KP001_11550.
Step 9: Fumarate <=> (S)-Malate. (S)-Malate <=> Fumarate + H2O (R01082, EC 4.2.1.2). Catalysed by fumarate hydratase, class I: KP001_20405.
Step 10: (S)-Malate <=> Oxaloacetate. (S)-Malate + NAD+ <=> Oxaloacetate + NADH + H+ (R00342, EC 1.1.1.37). Catalysed by malate dehydrogenase: mdh (KP001_09315).

Gluconeogenesis, oxaloacetate => fructose-6P (module M00003, complete in this genome):
Step 1: Oxaloacetate <=> Phosphoenolpyruvate. GTP + Oxaloacetate <=> GDP + Phosphoenolpyruvate + CO2 (R00431, EC 4.1.1.32). Catalysed by phosphoenolpyruvate carboxykinase (GTP): KP001_12505. Alternatively: ITP + Oxaloacetate <=> IDP + Phosphoenolpyruvate + CO2 (R00726, EC 4.1.1.32). Catalysed by phosphoenolpyruvate carboxykinase (GTP): KP001_12505. Alternatively: ATP + Oxaloacetate <=> ADP + Phosphoenolpyruvate + CO2 (R00341, EC 4.1.1.49). Catalysed by phosphoenolpyruvate carboxykinase (ATP): pckA (KP001_12510).
Step 2: Phosphoenolpyruvate <=> 2-Phospho-D-glycerate. 2-Phospho-D-glycerate <=> Phosphoenolpyruvate + H2O (R00658, EC 4.2.1.11). Catalysed by enolase 1/2/3: eno (KP001_20995).
Step 3: 2-Phospho-D-glycerate <=> 3-Phospho-D-glycerate (R01518, EC 5.4.2.11, 5.4.2.12). Catalysed by 2,3-bisphosphoglycerate-dependent phosphoglycerate mutase: gpmA (KP001_19335); 2,3-bisphosphoglycerate-independent phosphoglycerate mutase: gpmI (KP001_18205); 2,3-bisphosphoglycerate-independent phosphoglycerate mutase: KP001_03925.
Step 4: 3-Phospho-D-glycerate <=> 3-Phospho-D-glyceroyl phosphate. ATP + 3-Phospho-D-glycerate <=> ADP + 3-Phospho-D-glyceroyl phosphate (R01512, EC 2.7.2.3). Catalysed by phosphoglycerate kinase: pgk (KP001_04565).
Step 5: 3-Phospho-D-glyceroyl phosphate <=> D-Glyceraldehyde 3-phosphate. D-Glyceraldehyde 3-phosphate + Orthophosphate + NAD+ <=> 3-Phospho-D-glyceroyl phosphate + NADH + H+ (R01061, EC 1.2.1.12). Catalysed by glyceraldehyde 3-phosphate dehydrogenase (phosphorylating): gap (KP001_04570), KP001_18125.
Step 6: D-Glyceraldehyde 3-phosphate <=> Glycerone phosphate (R01015, EC 5.3.1.1). Catalysed by triosephosphate isomerase (TIM): tpiA (KP001_04560).
Step 7: Glycerone phosphate + D-Glyceraldehyde 3-phosphate <=> D-Fructose 1,6-bisphosphate. D-Fructose 1,6-bisphosphate <=> Glycerone phosphate + D-Glyceraldehyde 3-phosphate (R01068, EC 4.1.2.13). Catalysed by fructose-bisphosphate aldolase, class II: KP001_21050.
Step 8: D-Fructose 1,6-bisphosphate <=> D-Fructose 6-phosphate. D-Fructose 1,6-bisphosphate + H2O <=> D-Fructose 6-phosphate + Orthophosphate (R00762, EC 3.1.3.11). Catalysed by fructose-1,6-bisphosphatase I: KP001_04195.

Glycolysis (Embden-Meyerhof pathway), glucose => pyruvate (module M00001, complete in this genome):
Step 1: alpha-D-Glucose <=> alpha-D-Glucose 6-phosphate. ATP + alpha-D-Glucose <=> ADP + alpha-D-Glucose 6-phosphate (R01786, EC 2.7.1.2). Catalysed by glucokinase: glk (KP001_06240); glucokinase: KP001_01040.
Step 2: alpha-D-Glucose 6-phosphate <=> D-Fructose 6-phosphate (R13199, EC 5.3.1.9). Catalysed by glucose-6-phosphate isomerase: KP001_19865.
Step 3: D-Fructose 6-phosphate <=> D-Fructose 1,6-bisphosphate. ATP + D-Fructose 6-phosphate <=> ADP + D-Fructose 1,6-bisphosphate (R00756, EC 2.7.1.11). Catalysed by 6-phosphofructokinase 1: pfkA (KP001_06660); ATP-dependent phosphofructokinase / diphosphate-dependent phosphofructokinase: KP001_08765, KP001_09985.
Step 4: D-Fructose 1,6-bisphosphate <=> Glycerone phosphate + D-Glyceraldehyde 3-phosphate. Reaction R01068 (KP001_21050), as in step 7 of module M00003.
Step 5: Glycerone phosphate <=> D-Glyceraldehyde 3-phosphate. Reaction R01015 (tpiA), as in step 6 of module M00003.
Step 6: D-Glyceraldehyde 3-phosphate <=> 3-Phospho-D-glyceroyl phosphate. Reaction R01061 (gap, KP001_18125), as in step 5 of module M00003.
Step 7: 3-Phospho-D-glyceroyl phosphate <=> 3-Phospho-D-glycerate. Reaction R01512 (pgk), as in step 4 of module M00003.
Step 8: 3-Phospho-D-glycerate <=> 2-Phospho-D-glycerate. Reaction R01518 (gpmA, gpmI, KP001_03925), as in step 3 of module M00003.
Step 9: 2-Phospho-D-glycerate <=> Phosphoenolpyruvate. Reaction R00658 (eno), as in step 2 of module M00003.
Step 10: Phosphoenolpyruvate <=> Pyruvate. ATP + Pyruvate <=> ADP + Phosphoenolpyruvate (R00200, EC 2.7.1.40). Catalysed by pyruvate kinase: pyk (KP001_10990).

Cobalamin biosynthesis, cobyrinate a,c-diamide => cobalamin (module M00122, complete in this genome):
Step 1: Cob(II)yrinate a,c diamide <=> Adenosyl cobyrinate a,c diamide. 2 ATP + 2 Cob(II)yrinate a,c diamide + [Reduced NADPH---hemoprotein reductase] <=> 2 Triphosphate + 2 Adenosyl cobyrinate a,c diamide + [Oxidized NADPH---hemoprotein reductase] (R12184, EC 2.5.1.17). Catalysed by cob(I)alamin adenosyltransferase: KP001_00595, cobO (KP001_07945).
Step 2: Adenosyl cobyrinate a,c diamide <=> Adenosyl cobyrinate hexaamide. Adenosyl cobyrinate a,c diamide + 4 L-Glutamine + 4 ATP + 4 H2O <=> Adenosyl cobyrinate hexaamide + 4 L-Glutamate + 4 Orthophosphate + 4 ADP (R05225, EC 6.3.5.10). Catalysed by adenosylcobyric acid synthase: KP001_19160.
Step 3: Adenosyl cobyrinate hexaamide <=> Adenosyl cobinamide. ATP + Adenosyl cobyrinate hexaamide + (R)-1-Aminopropan-2-ol <=> ADP + Orthophosphate + Adenosyl cobinamide (R07302, EC 6.3.1.10). Catalysed by adenosylcobinamide-phosphate synthase: cbiB (KP001_19165).
Step 4: Adenosyl cobinamide <=> Adenosyl cobinamide phosphate. Adenosyl cobinamide + ATP <=> Adenosyl cobinamide phosphate + ADP (R05221, EC 2.7.1.156). Catalysed by adenosylcobinamide kinase / adenosylcobinamide-phosphate guanylyltransferase: cobU (KP001_18005). Alternatively: Adenosyl cobinamide + GTP <=> Adenosyl cobinamide phosphate + GDP (R06558, EC 2.7.1.156). Catalysed by adenosylcobinamide kinase / adenosylcobinamide-phosphate guanylyltransferase: cobU.
* Alternative to steps 3-4: Adenosyl cobyrinate hexaamide <=> Adenosyl cobinamide phosphate. Adenosyl cobyrinate hexaamide + D-1-Aminopropan-2-ol O-phosphate + ATP <=> Adenosyl cobinamide phosphate + ADP + Orthophosphate (R06529, EC 6.3.1.10). Catalysed by adenosylcobinamide-phosphate synthase: cbiB.
Step 5: Adenosyl cobinamide phosphate <=> Adenosine-GDP-cobinamide. Adenosyl cobinamide phosphate + GTP <=> Adenosine-GDP-cobinamide + Diphosphate (R05222, EC 2.7.7.62). Catalysed by adenosylcobinamide kinase / adenosylcobinamide-phosphate guanylyltransferase: cobU.
Step 6: New starting compound: Dimethylbenzimidazole <=> N1-(5-Phospho-alpha-D-ribosyl)-5,6-dimethylbenzimidazole. Nicotinate D-ribonucleotide + Dimethylbenzimidazole <=> Nicotinate + N1-(5-Phospho-alpha-D-ribosyl)-5,6-dimethylbenzimidazole + H+ (R04148, EC 2.4.2.21). Catalysed by nicotinate-nucleotide--dimethylbenzimidazole phosphoribosyltransferase: cobT (KP001_18010).
Step 7: N1-(5-Phospho-alpha-D-ribosyl)-5,6-dimethylbenzimidazole <=> alpha-Ribazole. N1-(5-Phospho-alpha-D-ribosyl)-5,6-dimethylbenzimidazole + H2O <=> alpha-Ribazole + Orthophosphate (R04594, EC 3.1.3.73). Catalysed by alpha-ribazole phosphatase: KP001_18020.
Step 8: Adenosine-GDP-cobinamide + alpha-Ribazole <=> Cobamide coenzyme. Cobamide coenzyme + GMP <=> Adenosine-GDP-cobinamide + alpha-Ribazole (R05223, EC 2.7.8.26). Catalysed by adenosylcobinamide-GDP ribazoletransferase: cobS (KP001_18015).

Pimeloyl-ACP biosynthesis, BioC-BioH pathway, malonyl-ACP => pimeloyl-ACP (module M00572, complete in this genome):
Step 1: Malonyl-[acyl-carrier protein] <=> Malonyl-[acp] methyl ester. S-Adenosyl-L-methionine + Malonyl-[acyl-carrier protein] <=> S-Adenosyl-L-homocysteine + Malonyl-[acp] methyl ester (R09543, EC 2.1.1.197). Catalysed by malonyl-CoA O-methyltransferase: bioC (KP001_20135).
Step 2: Malonyl-[acp] methyl ester <=> 3-Ketoglutaryl-[acp] methyl ester. Malonyl-[acp] methyl ester + Malonyl-[acyl-carrier protein] <=> 3-Ketoglutaryl-[acp] methyl ester + CO2 + Acyl-carrier protein (R10115, EC 2.3.1.179). Catalysed by 3-oxoacyl-[acyl-carrier-protein] synthase II: fabF.
Step 3: 3-Ketoglutaryl-[acp] methyl ester <=> 3-Hydroxyglutaryl-[acp] methyl ester. 3-Ketoglutaryl-[acp] methyl ester + NADPH + H+ <=> 3-Hydroxyglutaryl-[acp] methyl ester + NADP+ (R10116, EC 1.1.1.100). Catalysed by 3-oxoacyl-[acyl-carrier protein] reductase: fabG.
Step 4: 3-Hydroxyglutaryl-[acp] methyl ester <=> Enoylglutaryl-[acp] methyl ester. 3-Hydroxyglutaryl-[acp] methyl ester <=> Enoylglutaryl-[acp] methyl ester + H2O (R10117, EC 4.2.1.59). Catalysed by 3-hydroxyacyl-[acyl-carrier-protein] dehydratase: fabZ.
Step 5: Enoylglutaryl-[acp] methyl ester <=> Glutaryl-[acp] methyl ester. Enoylglutaryl-[acp] methyl ester + NADPH + H+ <=> Glutaryl-[acp] methyl ester + NADP+ (R10118, EC 1.3.1.10). Catalysed by enoyl-[acyl-carrier protein] reductase I: KP001_08740.
Step 6: Glutaryl-[acp] methyl ester <=> 3-Ketopimeloyl-[acp] methyl ester. Glutaryl-[acp] methyl ester + Malonyl-[acyl-carrier protein] <=> 3-Ketopimeloyl-[acp] methyl ester + CO2 + Acyl-carrier protein (R10119, EC 2.3.1.179). Catalysed by 3-oxoacyl-[acyl-carrier-protein] synthase II: fabF.
Step 7: 3-Ketopimeloyl-[acp] methyl ester <=> 3-Hydroxypimeloyl-[acp] methyl ester. 3-Ketopimeloyl-[acp] methyl ester + NADPH + H+ <=> 3-Hydroxypimeloyl-[acp] methyl ester + NADP+ (R10120, EC 1.1.1.100). Catalysed by 3-oxoacyl-[acyl-carrier protein] reductase: fabG.
Step 8: 3-Hydroxypimeloyl-[acp] methyl ester <=> Enoylpimeloyl-[acp] methyl ester. 3-Hydroxypimeloyl-[acp] methyl ester <=> Enoylpimeloyl-[acp] methyl ester + H2O (R10121, EC 4.2.1.59). Catalysed by 3-hydroxyacyl-[acyl-carrier-protein] dehydratase: fabZ.
Step 9: Enoylpimeloyl-[acp] methyl ester <=> Pimeloyl-[acyl-carrier protein] methyl ester. Enoylpimeloyl-[acp] methyl ester + NADPH + H+ <=> Pimeloyl-[acyl-carrier protein] methyl ester + NADP+ (R10122, EC 1.3.1.10). Catalysed by enoyl-[acyl-carrier protein] reductase I: KP001_08740.
Step 10: Pimeloyl-[acyl-carrier protein] methyl ester <=> Pimeloyl-[acyl-carrier protein]. Pimeloyl-[acyl-carrier protein] methyl ester + H2O <=> Pimeloyl-[acyl-carrier protein] + Methanol (R09725, EC 3.1.1.85). Catalysed by pimeloyl-[acyl-carrier protein] methyl ester esterase: KP001_20130.

Methionine biosynthesis, aspartate => homoserine => methionine (module M00017, complete in this genome):
Step 1: L-Aspartate <=> 4-Phospho-L-aspartate. ATP + L-Aspartate <=> ADP + 4-Phospho-L-aspartate (R00480, EC 2.7.2.4). Catalysed by aspartate kinase: KP001_00735.
Step 2: 4-Phospho-L-aspartate <=> L-Aspartate 4-semialdehyde. L-Aspartate 4-semialdehyde + Orthophosphate + NADP+ <=> 4-Phospho-L-aspartate + NADPH + H+ (R02291, EC 1.2.1.11). Catalysed by aspartate-semialdehyde dehydrogenase: asd (KP001_20510), KP001_20515.
Step 3: L-Aspartate 4-semialdehyde <=> L-Homoserine. L-Homoserine + NAD+ <=> L-Aspartate 4-semialdehyde + NADH + H+ (R01773, EC 1.1.1.3). Catalysed by homoserine dehydrogenase: KP001_10010. Alternatively: L-Homoserine + NADP+ <=> L-Aspartate 4-semialdehyde + NADPH + H+ (R01775, EC 1.1.1.3). Catalysed by homoserine dehydrogenase: KP001_10010.
Step 4: L-Homoserine <=> O-Succinyl-L-homoserine. Succinyl-CoA + L-Homoserine <=> CoA + O-Succinyl-L-homoserine (R01777, EC 2.3.1.46). Catalysed by homoserine O-acetyltransferase/O-succinyltransferase: KP001_14705.
Step 5: O-Succinyl-L-homoserine <=> L-Cystathionine. O-Succinyl-L-homoserine + L-Cysteine <=> L-Cystathionine + Succinate (R03260, EC 2.5.1.48). Catalysed by cystathionine gamma-synthase: KP001_02225.
Step 6: From the product of step 3: L-Homoserine <=> O-Phospho-L-homoserine. Reaction R01771. No gene is listed for this step.
Step 7: O-Phospho-L-homoserine <=> L-Cystathionine. Reaction R13363. No gene is listed for this step.
Step 8: L-Cystathionine <=> L-Homocysteine. L-Cystathionine + H2O <=> L-Homocysteine + Ammonia + Pyruvate (R01286, EC 4.4.1.13). Catalysed by cysteine-S-conjugate beta-lyase: KP001_05170, KP001_05175; cysteine-S-conjugate beta-lyase: KP001_16405.
Step 9: L-Homocysteine <=> L-Methionine. 5-Methyltetrahydrofolate + L-Homocysteine <=> Tetrahydrofolate + L-Methionine (R00946, EC 2.1.1.13). Catalysed by 5-methyltetrahydrofolate--homocysteine methyltransferase: KP001_15080; methionine synthase / methylenetetrahydrofolate reductase (NADH): KP001_13145. Alternatively: 5-Methyltetrahydropteroyltri-L-glutamate + L-Homocysteine <=> Tetrahydropteroyltri-L-glutamate + L-Methionine (R04405, EC 2.1.1.14). Catalysed by 5-methyltetrahydropteroyltriglutamate--homocysteine methyltransferase: metE (KP001_08855).

Lysine biosynthesis, DAP aminotransferase pathway, aspartate => lysine (module M00527, complete in this genome):
Step 1: L-Aspartate <=> 4-Phospho-L-aspartate. Reaction R00480 (KP001_00735), as in step 1 of module M00017.
Step 2: 4-Phospho-L-aspartate <=> L-Aspartate 4-semialdehyde. Reaction R02291 (asd, KP001_20515), as in step 2 of module M00017.
Step 3: L-Aspartate 4-semialdehyde <=> (2S,4S)-4-Hydroxy-2,3,4,5-tetrahydrodipicolinate. L-Aspartate 4-semialdehyde + Pyruvate <=> (2S,4S)-4-Hydroxy-2,3,4,5-tetrahydrodipicolinate + H2O (R10147, EC 4.3.3.7). Catalysed by 4-hydroxy-tetrahydrodipicolinate synthase: dapA (KP001_16760).
Step 4: (2S,4S)-4-Hydroxy-2,3,4,5-tetrahydrodipicolinate <=> 2,3,4,5-Tetrahydrodipicolinate. 2,3,4,5-Tetrahydrodipicolinate + NAD+ + H2O <=> (2S,4S)-4-Hydroxy-2,3,4,5-tetrahydrodipicolinate + NADH + H+ (R04198, EC 1.17.1.8). Catalysed by 4-hydroxy-tetrahydrodipicolinate reductase: dapB (KP001_16765). Alternatively: 2,3,4,5-Tetrahydrodipicolinate + NADP+ + H2O <=> (2S,4S)-4-Hydroxy-2,3,4,5-tetrahydrodipicolinate + NADPH + H+ (R04199, EC 1.17.1.8). Catalysed by 4-hydroxy-tetrahydrodipicolinate reductase: dapB.
Step 5: 2,3,4,5-Tetrahydrodipicolinate <=> LL-2,6-Diaminoheptanedioate. LL-2,6-Diaminoheptanedioate + 2-Oxoglutarate <=> 2,3,4,5-Tetrahydrodipicolinate + L-Glutamate + H2O (R07613, EC 2.6.1.83). Catalysed by LL-diaminopimelate aminotransferase: KP001_09005, KP001_16770.
Step 6: LL-2,6-Diaminoheptanedioate <=> meso-2,6-Diaminoheptanedioate (R02735, EC 5.1.1.7). Catalysed by diaminopimelate epimerase: dapF (KP001_14655).
Step 7: meso-2,6-Diaminoheptanedioate <=> L-Lysine. meso-2,6-Diaminoheptanedioate <=> L-Lysine + CO2 (R00451, EC 4.1.1.20). Catalysed by diaminopimelate decarboxylase: KP001_08890.

Siroheme biosynthesis, glutamyl-tRNA => siroheme (module M00846, complete in this genome):
Step 1: L-Glutamyl-tRNA(Glu) <=> (S)-4-Amino-5-oxopentanoate. L-Glutamyl-tRNA(Glu) + NADPH + H+ <=> (S)-4-Amino-5-oxopentanoate + tRNA(Glu) + NADP+ (R04109, EC 1.2.1.70). Catalysed by glutamyl-tRNA reductase: hemA (KP001_14255).
Step 2: (S)-4-Amino-5-oxopentanoate <=> 5-Aminolevulinate. 5-Aminolevulinate <=> (S)-4-Amino-5-oxopentanoate (R02272, EC 5.4.3.8). Catalysed by glutamate-1-semialdehyde 2,1-aminomutase: KP001_06135, hemL (KP001_17365).
Step 3: 5-Aminolevulinate <=> Porphobilinogen. 2 5-Aminolevulinate <=> Porphobilinogen + 2 H2O (R00036, EC 4.2.1.24). Catalysed by porphobilinogen synthase: hemB (KP001_14240).
Step 4: Porphobilinogen <=> Hydroxymethylbilane. 4 Porphobilinogen + H2O <=> Hydroxymethylbilane + 4 Ammonia (R00084, EC 2.5.1.61). Catalysed by hydroxymethylbilane synthase: hemC (KP001_14250).
Step 5: Hydroxymethylbilane <=> Uroporphyrinogen III. Hydroxymethylbilane <=> Uroporphyrinogen III + H2O (R03165, EC 4.2.1.75). Catalysed by uroporphyrinogen III methyltransferase / synthase: cobA (KP001_14245).
Step 6: Uroporphyrinogen III <=> Precorrin 2. 2 S-Adenosyl-L-methionine + Uroporphyrinogen III <=> 2 S-Adenosyl-L-homocysteine + Precorrin 2 (R03194, EC 2.1.1.107). Catalysed by uroporphyrinogen III methyltransferase / synthase: cobA.
Step 7: Precorrin 2 <=> Sirohydrochlorin. Precorrin 2 + NAD+ <=> Sirohydrochlorin + NADH + H+ (R03947, EC 1.3.1.76). Catalysed by precorrin-2 dehydrogenase: KP001_14265.
Step 8: Sirohydrochlorin <=> Siroheme. Siroheme + 2 H+ <=> Fe2+ + Sirohydrochlorin (R02864, EC 4.99.1.4). Catalysed by sirohydrochlorin ferrochelatase: KP001_19125.

Shikimate pathway, phosphoenolpyruvate + erythrose-4P => chorismate (module M00022, complete in this genome):
Step 1: Phosphoenolpyruvate + D-Erythrose 4-phosphate <=> 2-Dehydro-3-deoxy-D-arabino-heptonate 7-phosphate. Phosphoenolpyruvate + D-Erythrose 4-phosphate + H2O <=> 2-Dehydro-3-deoxy-D-arabino-heptonate 7-phosphate + Orthophosphate (R01826, EC 2.5.1.54). Catalysed by 3-deoxy-7-phosphoheptulonate synthase: KP001_06450, KP001_08265; 3-deoxy-7-phosphoheptulonate synthase: aroF (KP001_19110).
Step 2: 2-Dehydro-3-deoxy-D-arabino-heptonate 7-phosphate <=> 3-Dehydroquinate. 2-Dehydro-3-deoxy-D-arabino-heptonate 7-phosphate <=> 3-Dehydroquinate + Orthophosphate (R03083, EC 4.2.3.4). Catalysed by 3-dehydroquinate synthase: aroB (KP001_02805).
Step 3: 3-Dehydroquinate <=> 3-Dehydroshikimate. 3-Dehydroquinate <=> 3-Dehydroshikimate + H2O (R03084, EC 4.2.1.10). Catalysed by 3-dehydroquinate dehydratase II: aroQ (KP001_02820).
Step 4: 3-Dehydroshikimate <=> Shikimate. Shikimate + NADP+ <=> 3-Dehydroshikimate + NADPH + H+ (R02413, EC 1.1.1.25). Catalysed by shikimate dehydrogenase: KP001_07475.
Step 5: Shikimate <=> Shikimate 3-phosphate. ATP + Shikimate <=> ADP + Shikimate 3-phosphate (R02412, EC 2.7.1.71). Catalysed by shikimate kinase: KP001_02800, KP001_15670.
Step 6: Shikimate 3-phosphate <=> 5-O-(1-Carboxyvinyl)-3-phosphoshikimate. Phosphoenolpyruvate + Shikimate 3-phosphate <=> Orthophosphate + 5-O-(1-Carboxyvinyl)-3-phosphoshikimate (R03460, EC 2.5.1.19). Catalysed by 3-phosphoshikimate 1-carboxyvinyltransferase: aroA (KP001_11175).
